Pathway: One carbon pool by folate - Klebsiella variicola 342
KEGG pathway kpe00670
Organism: Klebsiella variicola 342 (Prokaryotes > Bacteria > Enterobacteria > Klebsiella)
Projected from a reference pathway through KEGG orthologs, so not all of it need apply to this organism.
Class: Metabolism > Metabolism of cofactors and vitamins

[C1-unit interconversion, prokaryotes (module M00140, partly present)]
Step 1: Tetrahydrofolate <=> 5,10-Methylenetetrahydrofolate. 5,10-Methylenetetrahydrofolate + Glycine + H2O <=> Tetrahydrofolate + L-Serine (R00945, EC 2.1.2.1). Catalysed by glycine hydroxymethyltransferase: glyA (KPK_1246).
Step 2: 5,10-Methylenetetrahydrofolate <=> 5,10-Methenyltetrahydrofolate. 5,10-Methylenetetrahydrofolate + NADP+ <=> 5,10-Methenyltetrahydrofolate + NADPH (R01220, EC 1.5.1.5). Catalysed by methylenetetrahydrofolate dehydrogenase (NADP+) / methenyltetrahydrofolate cyclohydrolase: folD (KPK_4195).
Step 3: 5,10-Methenyltetrahydrofolate <=> 10-Formyltetrahydrofolate. 5,10-Methenyltetrahydrofolate + H2O <=> 10-Formyltetrahydrofolate + H+ (R01655, EC 3.5.4.9). Catalysed by methylenetetrahydrofolate dehydrogenase (NADP+) / methenyltetrahydrofolate cyclohydrolase: folD.
Step 4: 10-Formyltetrahydrofolate <=> Tetrahydrofolate. Reaction R00943. No gene is listed for this step.

[Further reactions]
  5-Methyltetrahydrofolate <=> Tetrahydrofolate. 5-Methyltetrahydrofolate + L-Homocysteine <=> Tetrahydrofolate + L-Methionine (R00946, EC 2.1.1.13). Catalysed by 5-methyltetrahydrofolate--homocysteine methyltransferase: metH (KPK_5275).
  Tetrahydrofolate <=> 5,10-Methylenetetrahydrofolate. [Protein]-S8-aminomethyldihydrolipoyllysine + Tetrahydrofolate <=> Dihydrolipoylprotein + 5,10-Methylenetetrahydrofolate + Ammonia (R04125, EC 2.1.2.10). Catalysed by glycine cleavage system T protein (aminomethyltransferase): gcvT (KPK_0759).
  5,10-Methylenetetrahydrofolate <=> Dihydrofolate. dUMP + 5,10-Methylenetetrahydrofolate <=> Dihydrofolate + dTMP (R02101, EC 2.1.1.45). Catalysed by thymidylate synthase: thyA (KPK_0879).
  Dihydrofolate <=> Tetrahydrofolate. Tetrahydrofolate + NAD+ <=> Dihydrofolate + NADH + H+ (R00936, EC 1.5.1.3). Catalysed by dihydrofolate reductase: folA (KPK_4697); dihydromonapterin reductase / dihydrofolate reductase: KPK_2936.
  Dihydrofolate <=> Tetrahydrofolate. Tetrahydrofolate + NADP+ <=> Dihydrofolate + NADPH + H+ (R00939, EC 1.5.1.3). Catalysed by dihydrofolate reductase: folA; dihydromonapterin reductase / dihydrofolate reductase: KPK_2936.
  5,10-Methylenetetrahydrofolate => 5-Methyltetrahydrofolate. 5-Methyltetrahydrofolate + NAD+ <=> 5,10-Methylenetetrahydrofolate + NADH + H+ (R07168, EC 1.5.1.54). Catalysed by methylenetetrahydrofolate reductase (NADH): metF (KPK_5441).
  5,10-Methenyltetrahydrofolate => Folinic acid. Folinic acid <=> 5,10-Methenyltetrahydrofolate + H2O (R02300, EC 2.1.2.10). Catalysed by glycine cleavage system T protein (aminomethyltransferase): gcvT.
  Folinic acid => 5,10-Methenyltetrahydrofolate. ATP + Folinic acid + H+ <=> ADP + Orthophosphate + 5,10-Methenyltetrahydrofolate (R02301, EC 6.3.3.2). Catalysed by 5-formyltetrahydrofolate cyclo-ligase: KPK_0753.
  5,10-Methenyltetrahydrofolate => Tetrahydrofolate. 5'-Phosphoribosylglycinamide + 5,10-Methenyltetrahydrofolate + H2O <=> 5'-Phosphoribosyl-N-formylglycinamide + Tetrahydrofolate (R04326, EC 2.1.2.2). Catalysed by phosphoribosylglycinamide formyltransferase 1: purN (KPK_1309).
  10-Formyltetrahydrofolate => Tetrahydrofolate. 10-Formyltetrahydrofolate + H2O <=> Formate + Tetrahydrofolate (R00944, EC 3.5.1.10). Catalysed by formyltetrahydrofolate deformylase: purU (KPK_2102).
  10-Formyltetrahydrofolate => Tetrahydrofolate. L-Methionyl-tRNA + 10-Formyltetrahydrofolate <=> Tetrahydrofolate + N-Formylmethionyl-tRNA (R03940, EC 2.1.2.9). Catalysed by methionyl-tRNA formyltransferase: fmt (KPK_0428).
  10-Formyltetrahydrofolate <=> Tetrahydrofolate. 10-Formyltetrahydrofolate + 5'-Phosphoribosylglycinamide <=> Tetrahydrofolate + 5'-Phosphoribosyl-N-formylglycinamide (R04325, EC 2.1.2.2). Catalysed by phosphoribosylglycinamide formyltransferase 1: purN.
  10-Formyltetrahydrofolate <=> Tetrahydrofolate. 10-Formyltetrahydrofolate + 1-(5'-Phosphoribosyl)-5-amino-4-imidazolecarboxamide <=> Tetrahydrofolate + 1-(5'-Phosphoribosyl)-5-formamido-4-imidazolecarboxamide (R04560, EC 2.1.2.3). Catalysed by phosphoribosylaminoimidazolecarboxamide formyltransferase / IMP cyclohydrolase: purH (KPK_5286).
  Folate => Tetrahydrofolate. Tetrahydrofolate + 2 NAD+ <=> Folate + 2 NADH + 2 H+ (R00937, EC 1.5.1.3). Catalysed by dihydrofolate reductase: folA.
  Folate => Tetrahydrofolate. Tetrahydrofolate + 2 NADP+ <=> Folate + 2 NADPH + 2 H+ (R00940, EC 1.5.1.3). Catalysed by dihydrofolate reductase: folA.
  Folate <=> Dihydrofolate. Dihydrofolate + NAD+ <=> Folate + NADH + H+ (R02235, EC 1.5.1.3). Catalysed by dihydrofolate reductase: folA.
  Folate <=> Dihydrofolate. Dihydrofolate + NADP+ <=> Folate + NADPH + H+ (R02236, EC 1.5.1.3). Catalysed by dihydrofolate reductase: folA.

[Modules complete in this genome]
  Tetrahydrofolate biosynthesis, GTP => THF (M00126)
  Methionine degradation (M00035)
  Cysteine biosynthesis, homocysteine + serine => cysteine (M00338)
  Betaine biosynthesis, choline => betaine (M00555)
  Glycine cleavage system (M00621)
